KBase model GCF_001465835.2: Tryptophan metabolism
Organism: Planococcus kocurii
4 reactions and 4 genes.
The model file names no subsystems; reactions are grouped by the subsystem or pathway that their identifiers have in BiGG, VMH, KEGG or MetaCyc, so a group may be only a fragment of its pathway.

1. 3-Hydroxy-L-kynurenine hydrolase (rxn01930_c0), EC 3.7.1.3
   H2O + 3-Hydroxy-L-kynurenine -> L-Alanine + H+ + 3-Hydroxyanthranilate  (cytosol)
   Genes: AUO94_RS03635
   KEGG R02668

2. Indole-3-acetamide amidohydrolase (rxn02222_c0), EC 3.5.1.4
   H2O + Indole-3-acetamide -> NH3 + Indoleacetate  (cytosol)
   Genes: AUO94_RS10850
   KEGG R03096

3. L-tryptophan:oxygen 2,3-oxidoreductase (decyclizing) (rxn00478_c0), EC 1.13.11.11, 1.13.11.52
   O2 + L-Tryptophan -> N-Formylkynurenine  (cytosol)
   Genes: AUO94_RS11685
   KEGG R00678

4. N-Formyl-L-kynurenine amidohydrolase (rxn01437_c0), EC 3.5.1.9
   H2O + N-Formylkynurenine <-> Formate + H+ + L-Kynurenine  (cytosol)
   Genes: AUO94_RS03630
   KEGG R01959

Genes: AUO94_RS03635, AUO94_RS03630, AUO94_RS10850, AUO94_RS11685